Sulfur metabolism in Staphylococcus aureus (strain JKD6159)
Subsystem of Path2Models BMID000000142408, a genome-scale metabolic model of Staphylococcus aureus (strain JKD6159). It holds 5 reactions and 5 genes.
The model assigns no subsystems; reactions are grouped by the KEGG pathway of their KEGG reaction, so a group may be only a fragment of its pathway. Arrows are two-way because the pipeline did not curate directions.

1. O3-acetyl-L-serine:hydrogen-sulfide 2-amino-2-carboxyethyltransferase (MNXR30965_i), EC 2.5.1.47, 2.5.1.49, 2.5.1.65, 4.2.99.8
   acetate + L-cysteine zwitterion <-> O-acetyl-L-serine zwitterion + hydrogen sulfide  (intracellular)
   Genes: SAA6159_00099 or SAA6159_00409 or SAA6159_00464

2. acetyl-CoA:L-serine O-acetyltransferase (MNXR4808_i), EC 2.3.1.30
   CoA + O-acetyl-L-serine zwitterion <-> acetyl-CoA(4-) + L-serine  (intracellular)
   Genes: SAA6159_00482

3. hydrogen-sulfide:NADP+ oxidoreductase (MNXR32737_i), EC 1.8.1.2, 1.8.2.2
   3 H2O + 3 NADP(+) + hydrogen sulfide <-> 3 H(+) + 3 NADPH + HSO(3)(-)  (intracellular)
   Genes: SAA6159_02516

4. Hydrogen-sulfide:ferredoxin oxidoreductase (MNXR56739_i), EC 1.8.7.1
   8 H(+) + 3 reduced ferredoxin + HSO(3)(-) <-> 3 oxidized ferredoxin + 3 H2O + hydrogen sulfide  (intracellular)
   Genes: SAA6159_02516

5. hydrogen-sulfide:acceptor oxidoreductase (MNXR56720_i), EC 1.8.99.1
   3 H2O + hydrogen sulfide + an oxidized electron acceptor <-> 6 H(+) + AH2 + HSO(3)(-)  (intracellular)
   Genes: SAA6159_02516